A KEGG organism pathway
Organism: Acetobacter pasteurianus IFO 3283-32 (Prokaryotes > Bacteria > Alphaproteobacteria > Acetobacter)
Derived from the reference map by orthology, which does not show that the pathway is active here.

Reactions:
- 2-Phosphoglycolate => Glycolate. 2-Phosphoglycolate + H2O <=> Glycolate + Orthophosphate (R01334, EC 3.1.3.18). Catalysed by phosphoglycolate phosphatase: APA32_16140.
- Hydrogen peroxide => Oxygen. 2 Hydrogen peroxide <=> Oxygen + 2 H2O (R00009, EC 1.11.1.6). Catalysed by catalase: APA32_13180.
- Glycine => L-Serine. 5,10-Methylenetetrahydrofolate + Glycine + H2O <=> Tetrahydrofolate + L-Serine (R00945, EC 2.1.2.1). Catalysed by glycine hydroxymethyltransferase: APA32_19360.
- Glycine => Ammonia. Glycine + Tetrahydrofolate + NAD+ <=> 5,10-Methylenetetrahydrofolate + Ammonia + CO2 + NADH + H+ (R01221, EC 1.4.1.27). Catalysed by glycine cleavage system P protein (glycine dehydrogenase): APA32_24220; dihydrolipoyl dehydrogenase: APA32_07680, APA32_12150; glycine cleavage system T protein (aminomethyltransferase): APA32_24240; glycine cleavage system H protein: APA32_24230.
- Acetyl-CoA + Oxaloacetate <=> Citrate. Citrate + CoA <=> Acetyl-CoA + H2O + Oxaloacetate (R00351, EC 2.3.3.1, 2.3.3.5). Catalysed by citrate synthase: APA32_10670; 2-methylcitrate synthase: APA32_03600.
- Citrate <=> cis-Aconitate. Citrate <=> cis-Aconitate + H2O (R01325, EC 4.2.1.3). Catalysed by aconitate hydratase: APA32_25120.
- cis-Aconitate <=> Isocitrate. Isocitrate <=> cis-Aconitate + H2O (R01900, EC 4.2.1.3). Catalysed by aconitate hydratase: APA32_25120.
- Formate <=> CO2. Formate + NAD+ <=> H+ + CO2 + NADH (R00519, EC 1.17.1.9). Catalysed by formate dehydrogenase major subunit: APA32_14860; formate dehydrogenase iron-sulfur subunit: APA32_14850; formate dehydrogenase subunit gamma: APA32_14840.
- Oxalyl-CoA => Formyl-CoA. Oxalyl-CoA <=> Formyl-CoA + CO2 (R01908, EC 4.1.1.8). Catalysed by oxalyl-CoA decarboxylase: APA32_15720.
- Formyl-CoA => Oxalyl-CoA + Formate. Formyl-CoA + Oxalate <=> Formate + Oxalyl-CoA (R07290, EC 2.8.3.16). Catalysed by formyl-CoA transferase: APA32_15730.
- Glycolaldehyde <=> Glycolate. Glycolaldehyde + NAD+ + H2O <=> Glycolate + NADH + H+ (R01333, EC 1.2.1.21). Catalysed by lactaldehyde dehydrogenase / glycolaldehyde dehydrogenase: APA32_04640.
- L-Glutamate => L-Glutamine. ATP + L-Glutamate + Ammonia <=> ADP + Orthophosphate + L-Glutamine (R00253, EC 6.3.1.2). Catalysed by glutamine synthetase: APA32_06310.
- D-Glycerate => 2-Phospho-D-glycerate. D-Glycerate + ATP <=> 2-Phospho-D-glycerate + ADP (R08572, EC 2.7.1.165). Catalysed by glycerate 2-kinase: APA32_00840, APA32_05700.
- Acetate => Acetyl-CoA. ATP + Acetate + CoA <=> AMP + Diphosphate + Acetyl-CoA (R00235, EC 6.2.1.1). Catalysed by acetyl-CoA synthetase: APA32_03620, APA32_07080.
- N-Formylderivatives => Formate. Formamide + H2O <=> Formate + Ammonia (R00524, EC 3.5.1.49). Catalysed by formamidase: APA32_01550.
- N-Formylderivatives => Formate. 10-Formyltetrahydrofolate + H2O <=> Formate + Tetrahydrofolate (R00944, EC 3.5.1.10). Catalysed by formyltetrahydrofolate deformylase: APA32_05510.

Compounds on the reference map, across all species:
Oxygen; CO2; Ammonia; Pyruvate; Acetyl-CoA; L-Glutamate; 2-Oxoglutarate; Hydrogen peroxide; Acetate; Oxaloacetate; Glycine; Succinate; Glyoxylate; L-Aspartate; Formate; L-Glutamine; L-Serine; Succinyl-CoA; Propanoyl-CoA; Glycerone phosphate; Butanoyl-CoA; (S)-Malate; Citrate; Glycolate; Hydroxypyruvate; 3-Phospho-D-glycerate; Oxalate; D-Glycerate; Glycolaldehyde; Isocitrate; Oxalyl-CoA; Acetoacetyl-CoA; cis-Aconitate; meso-Tartaric acid; 2-Phospho-D-glycerate; (S)-Methylmalonyl-CoA; Formyl-CoA; Crotonoyl-CoA; Pentanoyl-CoA; (R,R)-Tartaric acid; Dihydroxyfumarate; 2-Phosphoglycolate; 4-Hydroxy-2-oxoglutarate; 2-Hydroxy-3-oxopropanoate; D-Ribulose 1,5-bisphosphate; (R)-Methylmalonyl-CoA; Ethylene glycol; Mesaconate; 3-Ethylmalate; 3-Oxalomalate; 3-Propylmalate; Formyl phosphate; 2-Hydroxy-3-oxoadipate; 2-Hydroxy-3-oxosuccinate; trans-2,3-Epoxysuccinate; (R)-3-Hydroxybutanoyl-CoA; L-threo-3-Methylaspartate; L-Malyl-CoA; Iminoaspartate; L-erythro-3-Methylmalyl-CoA; 2-Methylfumaryl-CoA; N-Formylderivatives; (2S)-Ethylmalonyl-CoA; (2S)-Methylsuccinyl-CoA; D-erythro-3-Hydroxyaspartate; (2R)-Ethylmalonyl-CoA; D-Ribulose 1-phosphate

Name of this pathway: Glyoxylate and dicarboxylate metabolism - Acetobacter pasteurianus IFO 3283-32
KEGG pathway apz00630
Class: Metabolism > Carbohydrate metabolism

Modules complete in this genome:
- Glycine cleavage system (M00621)

Related pathways:
- Glycolysis / Gluconeogenesis; Citrate cycle (TCA cycle); Pentose phosphate pathway; Ascorbate and aldarate metabolism; Fatty acid degradation; Purine metabolism; Alanine, aspartate and glutamate metabolism; Glycine, serine and threonine metabolism; Cysteine and methionine metabolism; Pyruvate metabolism; Carbon fixation by Calvin cycle; Vitamin B6 metabolism; Nitrogen metabolism
